One subsystem of AGORA2 Bacillus cereus VDM021, a genome-scale metabolic model of Bacillus cereus VDM021, version 2.01: 4 reactions and 7 genes.

1. Adenine Phosphoribosyltransferase, EC 2.4.2.7, 2.4.2.8
   Adenine + 5-Phospho-alpha-D-ribose 1-diphosphate → AMP + Diphosphate  (cytosol)
   Genes: KOY_RS23180 or WP_016116446.1
   Rhea 16612; KEGG R00190; MetaNetX MNXR95482

2. Guanine Phosphoribosyltransferase, EC 2.4.2.22, 2.4.2.7, 2.4.2.8
   Guanine + 5-Phospho-alpha-D-ribose 1-diphosphate → GMP + Diphosphate  (cytosol)
   Genes: KOY_RS14930 or KOY_RS25650
   Rhea 25427; KEGG R01229; MetaNetX MNXR100409

3. Hypoxanthine Phosphoribosyltransferase (Hypoxanthine), EC 2.4.2.8
   Hypoxanthine + 5-Phospho-alpha-D-ribose 1-diphosphate → IMP + Diphosphate  (cytosol)
   Genes: KOY_RS25650 or KOY_RS14930
   Rhea 17976; KEGG R01132; MetaNetX MNXR100752

4. uracil phosphoribosyltransferase, EC 2.4.2.9
   5-Phospho-alpha-D-ribose 1-diphosphate + uracil → Diphosphate + UMP  (cytosol)
   Genes: (WP_003202275.1 or KOY_RS20645 or KOY_RS02025) and KOY_RS20645
   KEGG R00966; MetaNetX MNXR105142

Subsystem: Nucleotide salvage pathway